Carotenoid biosynthesis in Thermus thermophilus (strain SG0.5JP17-16)
Subsystem of Path2Models BMID000000142810, a genome-scale metabolic model of Thermus thermophilus (strain SG0.5JP17-16). It holds 7 reactions and 2 genes.
The model assigns no subsystems; reactions are grouped by the KEGG pathway of their KEGG reaction, so a group may be only a fragment of its pathway. Arrows are two-way because the pipeline did not curate directions.

- 2 Geranylgeranyl diphosphate ⇌ diphosphate(3-) + (1R,2R,3R)-prephytoene diphosphate in the intracellular. Geranylgeranyl-diphosphate:geranylgeranyl-diphosphate geranylgeranyltransferase (EC 2.5.1.32, 2.5.1.99), encoded by Ththe16_2277.
- diphosphate(3-) + 15-cis-phytoene ⇌ (1R,2R,3R)-prephytoene diphosphate in the intracellular. prephytoene diphosphate:geranylgeranyl-diphosphate geranylgeranyltransferase (EC 2.5.1.32), encoded by Ththe16_2277.
- diphosphate(3-) + all-trans-phytoene ⇌ (1R,2R,3R)-prephytoene diphosphate in the intracellular. prephytoene diphosphate:geranylgeranyl-diphosphate geranylgeranyltransferase (EC 2.5.1.32, 2.5.1.99), encoded by Ththe16_2277.
- 15-cis-phytoene + an oxidized electron acceptor ⇌ all-trans-phytofluene + AH2 in the intracellular. 15-cis-phytoene:acceptor oxidoreductase (EC 1.3.99.-, 1.3.99.28, 1.3.99.29, 1.3.99.30, 1.3.99.31), encoded by Ththe16_2267.
- all-trans-zeta-carotene + AH2 ⇌ all-trans-phytofluene + an oxidized electron acceptor in the intracellular. 15-cis-phytoene:acceptor oxidoreductase (EC 1.3.5.5, 1.3.99.-, 1.3.99.28, 1.3.99.29, 1.3.99.30, 1.3.99.31), encoded by Ththe16_2267.
- 2 H2O + lycopene + an oxidized electron acceptor ⇌ AH2 + dioxygen + neurosporene in the intracellular. Neurosporene, hydrogen-donor:oxygen oxidoreductase (EC 1.3.5.6, 1.3.99.26, 1.3.99.30, 1.3.99.31), encoded by Ththe16_2267.
- 2 H2O + an oxidized electron acceptor + neurosporene ⇌ all-trans-zeta-carotene + AH2 + dioxygen in the intracellular. zeta-Carotene, hydrogen-donor:oxygen oxidoreductase (EC 1.3.5.6, 1.3.99.26, 1.3.99.28, 1.3.99.30, 1.3.99.31), encoded by Ththe16_2267.